D-Glutamine and D-glutamate metabolism in Leuconostoc mesenteroides subsp. mesenteroides J18
Subsystem of Path2Models BMID000000141927, a genome-scale metabolic model of Leuconostoc mesenteroides subsp. mesenteroides J18. It holds 6 reactions and 6 genes.
The model assigns no subsystems; reactions are grouped by the KEGG pathway of their KEGG reaction, so a group may be only a fragment of its pathway. Arrows are two-way because the pipeline did not curate directions.

- H(+) + ADP + phosphate + UDP-N-acetylmuramoyl-L-alanyl-D-glutamate(4-) <=> UDP-N-acetylmuramoyl-L-alaninate(3-) + ATP + D-glutamate in the intracellular. UDP-N-acetylmuramoyl-L-alanine:D-glutamate ligase(ADP-forming) (EC 6.3.2.9), encoded by MI1_06645.
- L-glutamate <=> D-glutamate in the intracellular. glutamate racemase (EC 5.1.1.3), encoded by MI1_02750.
- H(+) + UDP-N-acetylmuramoyl-L-alaninate(3-) + ADP + phosphate <=> ATP + L-alanine zwitterion + UDP-N-acetyl-alpha-D-muramate in the intracellular. UDP-N-acetylmuramate:L-alanine ligase (ADP-forming) (EC 6.3.2.8), encoded by MI1_03235.
- H2O + L-glutamine zwitterion <=> NH4(+) + L-glutamate in the intracellular. L-Glutamine amidohydrolase (EC 1.4.1.13, 1.4.7.1, 3.5.1.2, 3.5.1.38, 4.3.3.6, 6.3.5.4, 6.3.5.5), encoded by MI1_03275.
- H2O + NAD(+) + L-glutamate <=> H(+) + NADH(2-) + NH4(+) + 2-oxoglutarate in the intracellular. L-glutamate:NAD+ oxidoreductase (deaminating) (EC 1.4.1.2, 1.4.1.3, 1.4.1.4), encoded by MI1_03775 or MI1_03780.
- H2O + NADP(+) + L-glutamate <=> H(+) + NH4(+) + 2-oxoglutarate + NADPH in the intracellular. L-Glutamate:NADP+ oxidoreductase (deaminating) (EC 1.4.1.13, 1.4.1.2, 1.4.1.3, 1.4.1.4), encoded by MI1_03775 or MI1_03780.